Alternate Carbon and Nitrogen source, D Amino acids Metabolism in an organism or community that the file does not name
Subsystem of P1_G12 (Mvgnu/glyclact), a genome-scale metabolic model of an organism or community that the file does not name. It holds 5 reactions and 2 genes.
The model file names no subsystems; reactions are grouped by the subsystem or pathway that their identifiers have in BiGG, VMH, KEGG or MetaCyc, so a group may be only a fragment of its pathway.

1. D Amino acid dehydrogenase  pro D (DAAD7)
   FAD + D-Proline -> 1-Pyrroline-2-carboxylate + FADH2  (cytosol)

2. Delta1 piperideine 2 carboxylate reductase (1P2CBXLR)
   1-Pyrroline-2-carboxylate + 2 H+ + NADPH -> NADP+ + L-Proline  (cytosol)
   Genes: KJGGLKMO_03122

3. Cysteine racemase (DLCYSR)
   L-Cysteine <-> D-Cysteine  (cytosol)
   Genes: KJGGLKMO_00659

4. Methionine racemase (DLMETR)
   L-Methionine <-> D-Methionine  (cytosol)
   Genes: KJGGLKMO_00659

5. D Amino acid dehydrogenase  D met (DAAD4)
   FAD + H2O + D-Methionine -> 2-keto-4-methylthiobutyrate + FADH2 + Ammonium  (cytosol)

Genes: KJGGLKMO_03122, KJGGLKMO_00659